One subsystem of EMBL GEMs Eubacterium siraeum DSM 15702, a genome-scale metabolic model of Eubacterium siraeum DSM 15702: 6 reactions and 2 genes.
The model file names no subsystems; reactions are grouped by the subsystem or pathway that their identifiers have in BiGG, VMH, KEGG or MetaCyc, so a group may be only a fragment of its pathway.

reaction | equation | compartment | EC | gene rule | PMID
Hydrolysis of galactomannan (extracellular) | 149 H2O + Galactomannan (n=600 repeat units mannose, alpha-1,4 man) -> 150 Galactomannan(n=4 repeat units mannose, alpha-1,4 man) | extracellular space | - | WP_005355765.1 | -
Hydrolysis of galactomannan (extracellular) | 99 H2O + Galactomannan (n=600 repeat units mannose, alpha-1,4 man) -> 100 Galactomannan(n=6 repeat units mannose, alpha-1,4 man) | extracellular space | - | WP_005355765.1 | -
Hydrolysis of galactomannan (extracellular) | 124 H2O + Galactomannan (n=600 repeat units mannose, alpha-1,4 man) -> 75 Galactomannan(n=4 repeat units mannose, alpha-1,4 man) + 50 Galactomannan(n=6 repeat units mannose, alpha-1,4 man) | extracellular space | - | WP_005355765.1 | -
Hydrolysis of glucomannan (extracellular) | 149 H2O + Glucomannan (n=600 repeat units, glc beta-1,4 man) -> 150 Glucomannan (n=4 repeat units, glc beta-1,4 man) | extracellular space | - | WP_005355123.1 and WP_005355765.1 | -
Hydrolysis of glucomannan (extracellular) | 99 H2O + Glucomannan (n=600 repeat units, glc beta-1,4 man) -> 100 Glucomannan (n=6 repeat units, glc beta-1,4 man) | extracellular space | - | WP_005355123.1 and WP_005355765.1 | -
Hydrolysis of glucomannan (extracellular) | 124 H2O + Glucomannan (n=600 repeat units, glc beta-1,4 man) -> 75 Glucomannan (n=4 repeat units, glc beta-1,4 man) + 50 Glucomannan (n=6 repeat units, glc beta-1,4 man) | extracellular space | - | WP_005355123.1 and WP_005355765.1 | -

Genes: WP_005355765.1, WP_005355123.1

Subsystem: Mannan Metabolism